AGORA2 Salmonella enterica subsp enterica serovar Bareilly str 07 0873: Tyrosine metabolism
Organism: Salmonella enterica subsp enterica serovar Bareilly str 07 0873
19 reactions and 31 genes.

reaction | equation | compartment | EC | gene rule | PMID
3, 4-Dihydroxyphenylethyleneglycol:NAD+ Oxidoreductase | 3,4-Dihydroxymandelaldehyde + H+ + NADH <=> 3,4-Dihydroxyphenylethyleneglycol + NAD+ | cytosol | 1.1.1.1 | WP_000152551.1 or WP_000864924.1 or L091_RS0120510 or L091_RS0100660 | -
3-Hydroxyphenylacetate,NADH:oxygen oxidoreductase (3-hydroxylating) | 3-Hydroxyphenylacetate + H+ + NADH + O2 => (3,4-dihydroxyphenyl)acetate + H2O + NAD+ | cytosol | 1.14.13.3 | L091_RS0104670 | -
3,4-dihydroxyphenylacetate 2,3-dioxygenase | (3,4-dihydroxyphenyl)acetate + O2 => 5-Carboxymethyl-2-hydroxymuconate semialdehyde + H+ | cytosol | 1.13.11.15 | (WP_000516974.1 or L091_RS0104690) or (WP_000516974.1 or L091_RS0104690) | -
4 carboxy 2 hydroxymuconate 6 semialdehyde dehydrogenase | 5-Carboxymethyl-2-hydroxymuconate semialdehyde + H2O + NAD+ => 5-Carboxymethyl-2-hydroxymuconate + 2 H+ + NADH | cytosol | 1.1.1.312 | L091_RS0104685 or WP_000723529.1 | -
5 carboxymethyl 2 hydroxymuconate delta isomerase | 5-Carboxymethyl-2-hydroxymuconate <=> 5-Carboxy-2-oxohept-3-enedioate | cytosol | 5.3.3.10 | WP_000170620.1 or L091_RS0104695 | -
5 carboxy 2 oxohept 3 enedioate decarboxylation | 5-Carboxy-2-oxohept-3-enedioate + H+ => 2-Hydroxyhepta-2-4-dienedioate + CO2 | cytosol | 4.1.1.68 | L091_RS0104680 | -
2-hydroxyhepta-2,4-diene-1,7-dioate isomerase | 2-Hydroxyhepta-2-4-dienedioate <=> 2-Oxohept-3-ene-1,7-dioate | cytosol | 4.1.1.68 | WP_000679216.1 or L091_RS0104680 | -
2-oxo-hept-3-ene-1,7-dioate hydratase | 2-Oxohept-3-ene-1,7-dioate + H2O => 2,4-Dihydroxyhept-2-enedioate | cytosol | 4.2.1.- | L091_RS0104700 or WP_000884793.1 | -
2,4-dihydroxyhept-2-ene-1,7-dioic acid aldolase | 2,4-Dihydroxyhept-2-enedioate => Pyruvate + Succinic semialdehyde | cytosol | 4.1.2.52 | L091_RS0104705 or WP_000785067.1 | -
Gentisate:oxygen 1,2-oxidoreductase (decyclizing) | 2,5-dihydroxybenzoate + O2 <=> H+ + Maleylpyruvate | cytosol | - | WP_001289857.1 or L091_RS0106720 | -
3-Maleylpyruvate cis-trans-isomerase | Maleylpyruvate <=> 3-Fumarylpyruvate | cytosol | - | WP_000861341.1 or WP_000969434.1 | -
Arogenate dehydrogenase (NAD+) | L-Arogenate + NAD+ <=> CO2 + NADH + L-tyrosine | cytosol | 1.3.1.43 | 1328327.3.684_10_23.peg | -
2-iminoacetate synthase | S-Adenosyl-L-methionine + NADPH + L-tyrosine <=> 5-Deoxyadenosine + H+ + Iminoglycine + L-methionine + NADP+ + p-Cresol | cytosol | - | 1328327.3.1050.peg | -
Tyrosine Transaminase | 2-Oxoglutarate + L-tyrosine <=> 3-(4-hydroxyphenyl)pyruvate + L-glutamate | cytosol | 2.6.1.1, 2.6.1.5, 2.6.1.57, 2.6.1.9 | 1328327.3.2403_16.peg or 1328327.3.2542_20.peg or 1328327.3.4136_21.peg or 1328327.3.4179_21.peg or 1328327.3.912_21.peg | -
4-Hydroxyphenylpyruvate:oxygen oxidoreductase (decarboxylating) | 2 3-(4-hydroxyphenyl)pyruvate + O2 => 2 4-hydroxyphenylacetate + 2 CO2 | cytosol | - | WP_000815310.1 | -
4-hydroxyphenylacetate,nadh[c]:oxygen oxidoreductase (3-hydroxylating) | 4-hydroxyphenylacetate + H+ + NADH + O2 => (3,4-dihydroxyphenyl)acetate + H2O + NAD+ | cytosol | 1.14.13.3 | L091_RS0104670 | -
prephenate dehydrogenase | NAD+ + Prephenate => 3-(4-hydroxyphenyl)pyruvate + CO2 + NADH | cytosol | 1.3.1.12 | 1328327.3.684_10_23.peg | -
PrephenateNADP+ oxidoreductase(decarboxylating) | NADP+ + Prephenate => 3-(4-hydroxyphenyl)pyruvate + CO2 + NADPH | cytosol | 1.3.1.13 | L091_RS0103290 | -
Catechol O-Methyltransferase | S-Adenosyl-L-methionine + Tyramine => N-methyltyraminium + S-Adenosyl-L-homocysteine + H+ | cytosol | 2.1.1.6 | L091_RS0108140 | -

Genes: 1328327.3.1050.peg, WP_000152551.1, WP_000864924.1, L091_RS0120510, L091_RS0100660, WP_000815310.1, L091_RS0104670, L091_RS0104685, WP_000723529.1, L091_RS0104680, WP_000170620.1, L091_RS0104695, L091_RS0104705, WP_000785067.1, WP_000516974.1, L091_RS0104690, WP_001289857.1, L091_RS0106720, WP_000679216.1, 1328327.3.684_10_23.peg, WP_000861341.1, WP_000969434.1, L091_RS0104700, WP_000884793.1, L091_RS0103290, L091_RS0108140, 1328327.3.2403_16.peg, 1328327.3.2542_20.peg, 1328327.3.4136_21.peg, 1328327.3.4179_21.peg, 1328327.3.912_21.peg